Vitamin B12 metabolism in Anaerostipes caccae DSM 14662
Subsystem of AGORA 1.03 Anaerostipes caccae DSM 14662, a genome-scale metabolic model of Anaerostipes caccae DSM 14662. It holds 31 reactions and 16 genes.

reaction | equation | compartment | EC | gene rule | PMID
CBIAT: Cobinamide adenyltransferase | ATP + Cobinamide + H+ <-> Adenosyl cobinamide + triphosphate(5-) | cytosol | 2.5.1.17 | 411490.6.peg.162 | -
ADOCBIK: Adenosyl cobinamide kinase | Adenosyl cobinamide + ATP -> Adenosyl cobinamide phosphate + ADP + H+ | cytosol | 2.7.1.156 | 411490.6.peg.1560 | -
ACBIPGT: Adenosyl cobinamide phosphate guanyltransferase | Adenosyl cobinamide phosphate + GTP + H+ -> Adenosine-GDP-cobinamide + Diphosphate | cytosol | 2.7.7.62 | 411490.6.peg.1560 | -
ADOCBLS: Adenosylcobalamin 5-phosphate synthase | Adenosine-GDP-cobinamide + N1-(alpha-D-ribosyl)-5,6-dimethylbenzimidazole -> Adenosylcobalamin + GMP + H+ | cytosol | 2.7.8.26 | 411490.6.peg.1558 | -
CBLAT: cob(I)alamin adenosyltransferase | ATP + Cob(I)alamin + H+ <-> Adenosylcobalamin + triphosphate(5-) | cytosol | 2.5.1.17 | 411490.6.peg.162 | -
ADOCBIK2: Adenosyl cobinamide kinase (GTP) | Adenosyl cobinamide + GTP -> Adenosyl cobinamide phosphate + GDP + H+ | cytosol | - | 411490.6.peg.1560 | -
PC17M: precorrin-3B C17-methyltransferase | S-Adenosyl-L-methionine + Precorrin 3B -> S-Adenosyl-L-homocysteine + 3 H+ + Precorrin 4 | cytosol | 2.1.1.131 | 411490.6.peg.1564 | -
PC11M: precorrin-4 C11-methyltransferase | S-Adenosyl-L-methionine + Precorrin 4 -> S-Adenosyl-L-homocysteine + H+ + Precorrin 5 | cytosol | 2.1.1.133 | 411490.6.peg.1566 | -
PC6AR: precorrin-6A reductase | H+ + NADPH + Precorrin 6A -> NADP+ + Precorrin 6B | cytosol | 1.3.1.54 | 411490.6.peg.1563 | -
PC8XM: precorrin-8X methylmutase | H+ + Precorrin 8 -> Hydrogenobyrinate | cytosol | 5.4.99.61 | 411490.6.peg.1552 | -
R05224: Hydrogenobyrinate  <=> Hydrogenobyrinate a,c diamide | 2 ATP + 2 L-glutamine + H2O + Hydrogenobyrinate -> 2 ADP + 2 L-glutamate(1-) + H+ + Hydrogenobyrinate a,c diamide + Diphosphate | cytosol | - | 411490.6.peg.1562 | -
RZ5PP: alpha-ribazole 5-phosphate phosphatase | N1-(5-Phospho-alpha-D-ribosyl)-5,6-dimethylbenzimidazole + H2O -> phosphate + N1-(alpha-D-ribosyl)-5,6-dimethylbenzimidazole | cytosol | 3.1.3.73 | - | -
THRPD: threonine-phosphate decarboxylase | H+ + L-Threonine O-3-phosphate -> D-1-Aminopropan-2-ol O-phosphate + CO2 | cytosol | - | 411490.6.peg.1554 or 411490.6.peg.223 | -
ADCPS2: adenosylcobinamide-phosphate synthase | adenosyl-cobyric acid + D-1-Aminopropan-2-ol O-phosphate + ATP -> Adenosyl cobinamide phosphate + ADP + H+ + phosphate | cytosol | 6.3.1.10 | 411490.6.peg.1555 | -
UPP3MT: uroporphyrinogen methyltransferase | 2 S-Adenosyl-L-methionine + Uroporphyrinogen III -> 2 S-Adenosyl-L-homocysteine + dihydrosirohydrochlorin + H+ | cytosol | 2.1.1.107 | 411490.6.peg.1522 | -
PC20M: precorrin-2 C20-methyltransferase | S-Adenosyl-L-methionine + dihydrosirohydrochlorin -> S-Adenosyl-L-homocysteine + H+ + Precorrin 3 A | cytosol | 2.1.1.130 | 411490.6.peg.1567 | -
SHCHCC: sirohydrochlorin cobaltochelatase | Co2+ + dihydrosirohydrochlorin -> cobalt-precorrin 2 + 3 H+ | cytosol | 4.99.1.3 | 411490.6.peg.1527 | -
CPC2MT: precorrin-2 C20-methyltransferase | S-Adenosyl-L-methionine + cobalt-precorrin 2 -> S-Adenosyl-L-homocysteine + cobalt-precorrin 3 + H+ | cytosol | 2.1.1.151 | 411490.6.peg.1567 | -
CPC3MT: precorrin-3B C17-methyltransferase | S-Adenosyl-L-methionine + cobalt-precorrin 3 -> S-Adenosyl-L-homocysteine + cobalt-precorrin 4 | cytosol | 2.1.1.131 | 411490.6.peg.1564 | -
CPC4MT: precorrin-4 C11-methyltransferase | S-Adenosyl-L-methionine + cobalt-precorrin 4 -> S-Adenosyl-L-homocysteine + cobalt-precorrin 5 + H+ | cytosol | 2.1.1.133 | 411490.6.peg.1566 | -
CPC5MT: precorrin-5 C1-methyltransferase | S-Adenosyl-L-methionine + cobalt-precorrin 5 + H2O -> acetaldehyde + S-Adenosyl-L-homocysteine + cobalt-precorrin 6 + H+ | cytosol | 2.1.1.- | 411490.6.peg.1568 | -
CPC6R: precorrin-6A reductase | cobalt-precorrin 6 + H+ + NADPH -> cobalt-dihydro-precorrin 6 + NADP+ | cytosol | 1.3.1.54 | 411490.6.peg.1563 | -
CPC6MT: precorrin-6Y C5,15-methyltransferase (decarboxylating) | 2 S-Adenosyl-L-methionine + cobalt-dihydro-precorrin 6 -> 2 S-Adenosyl-L-homocysteine + CO2 + cobalt-precorrin 8 + H+ | cytosol | 2.1.1.132 | 411490.6.peg.1563 | -
CPC8MM: precorrin-8X methylmutase | cobalt-precorrin 8 <-> Cobyrinate | cytosol | 5.4.99.60 | 411490.6.peg.1552 | -
CYRDAS: Cob(II)yrinate a,c-diamide synthase (glutamine-hydrolysing) | 2 ATP + Cobyrinate + 2 L-glutamine + H2O -> 2 ADP + Cob(II)yrinate a,c diamide + 2 L-glutamate(1-) + H+ + Diphosphate | cytosol | - | 411490.6.peg.1562 | -
CYRDAR: cob(II)yrinic acid a,c-diamide reductase | 2 Cob(II)yrinate a,c diamide + NADH -> 2 Cob(I)yrinate a,c diamide + H+ + NAD+ | cytosol | - | 411490.6.peg.1562 | -
CYRDAAT: cob(I)yrinic acid a,c-diamide adenosyltransferase | ATP + Cob(I)yrinate a,c diamide + H+ -> Adenosyl cobyrinate diamide + triphosphate(5-) | cytosol | 2.5.1.17 | 411490.6.peg.162 | -
ADCYRS: adenosylcobyric acid synthase (glutamine-hydrolysing) | Adenosyl cobyrinate diamide + 4 ATP + 4 L-glutamine + 4 H2O -> adenosyl-cobyric acid + 4 ADP + 4 L-glutamate(1-) + 4 H+ + 4 phosphate | cytosol | 6.3.5.10 | 411490.6.peg.1553 | -
ADCPS1: adenosylcobinamide-phosphate synthase | adenosyl-cobyric acid + 1-Aminopropan-2-ol + ATP -> Adenosyl cobinamide + ADP + H+ + phosphate | cytosol | 6.3.1.10 | 411490.6.peg.1555 | -
SHCHD2: sirohydrochlorin dehydrogenase (NAD) | dihydrosirohydrochlorin + NAD+ -> H+ + NADH + sirohydrochlorin | cytosol | 1.3.1.76 | 411490.6.peg.1522 | -
SHCHCC2: sirohydrochlorin cobaltochelatase, irreversible | Co2+ + sirohydrochlorin -> cobalt-precorrin 2 + H+ | cytosol | - | 411490.6.peg.1527 | -

Genes: 411490.6.peg.1560, 411490.6.peg.1555, 411490.6.peg.1553, 411490.6.peg.1558, 411490.6.peg.162, 411490.6.peg.1567, 411490.6.peg.1564, 411490.6.peg.1566, 411490.6.peg.1568, 411490.6.peg.1563, 411490.6.peg.1552, 411490.6.peg.1562, 411490.6.peg.1527, 411490.6.peg.1522, 411490.6.peg.1554, 411490.6.peg.223